2,3-dihydroxybenzoate biosynthesis in an organism or community that the file does not name
Subsystem of output_orthofinder_from_IAI1 (PaulineGHG/aucomana), a genome-scale metabolic model of an organism or community that the file does not name. It holds 3 reactions and 4 genes.

1. isochorismate synthase 1 (ISOCHORSYN-RXN)
   chorismate <=> isochorismate  (cytosol)
   Genes: (EcHS_A2411) or (EcHS_A0644)

2. isochorismatase (ISOCHORMAT-RXN)
   H2O + isochorismate => pyruvate + (2S,3S)-2,3-dihydroxy-2,3-dihydrobenzoate  (cytosol)
   Genes: EcHS_A0646

3. 2,3-dihydro-2,3-dihydroxybenzoate dehydrogenase (DHBDEHYD-RXN)
   (2S,3S)-2,3-dihydroxy-2,3-dihydrobenzoate + NAD+ => 2,3-dihydroxybenzoate + NADH + H+  (cytosol)
   Genes: EcHS_A0647

Genes: EcHS_A0647, EcHS_A0646, EcHS_A2411, EcHS_A0644